One subsystem of AGORA2 Blautia torques ERR1022291, a genome-scale metabolic model of Blautia torques ERR1022291, version 2.01: 5 reactions and 10 genes.

reaction | equation | compartment | EC | gene rule | PMID
lacaldehyde reductase (S-propane-1,2-diol forming) | H+ + (S)-lactaldehyde + NADH ⇌ (S)-propane-1,2-diol + NAD+ | cytosol | 1.1.1.77 | ERR1022291.contigs.RAST.CDS.816 | -
Phosphoglycolate Phosphatase | 2-phosphonatoglycolate(3-) + H2O → glycolate + phosphate | cytosol | 3.1.3.18 | ERR1022291.contigs.RAST.CDS.1773 or ERR1022291.contigs.RAST.CDS.1731 | -
L(+)-tartrate dehydratase | L-tartrate → H2O + Oxaloacetate | cytosol | 4.2.1.32 | (ERR1022291.contigs.RAST.CDS.261 or ERR1022291.contigs.RAST.CDS.1368) or (ERR1022291.contigs.RAST.CDS.260 or ERR1022291.contigs.RAST.CDS.1369) | -
tartronate semialdehyde reductase irreversible | 2-Hydroxy-3-oxopropanoate + H+ + NADH → D-glycerate + NAD+ | cytosol | - | ERR1022291.contigs.RAST.CDS.2393 or ERR1022291.contigs.RAST.CDS.2859 or ERR1022291.contigs.RAST.CDS.2399 | -
tartronate semialdehyde reductase, NADP | 2-Hydroxy-3-oxopropanoate + H+ + NADPH ⇌ D-glycerate + NADP+ | cytosol | 1.1.1.60 | ERR1022291.contigs.RAST.CDS.2393 or ERR1022291.contigs.RAST.CDS.2399 or ERR1022291.contigs.RAST.CDS.2859 | -

Subsystem: Glyoxylate and dicarboxylate metabolism